Cysteine Metabolism in an organism or community that the file does not name
Subsystem of bin51.fa_assembly.RAST.mdl (vicru93/Community-scale-metabolic-modelling-in-AD), a genome-scale metabolic model of an organism or community that the file does not name. It holds 3 reactions and 9 genes.
The model file names no subsystems; reactions are grouped by the subsystem or pathway that their identifiers have in BiGG, VMH, KEGG or MetaCyc, so a group may be only a fragment of its pathway.

reaction | equation | compartment | EC | gene rule | PMID
Sulfate adenyltransferase | H2O + ATP + GTP + Sulfate → Phosphate + PPi + GDP + H+ + APS | cytosol | - | bin51.fa_assembly.RAST.CDS.370 and bin51.fa_assembly.RAST.CDS.369_mRNA and bin51.fa_assembly.RAST.CDS.369 | -
O3-acetyl-L-serine:thiosulfate 2-amino-2-carboxyethyltransferase (reducing, L-cysteine-forming) | H2S2O3 + O-Acetyl-L-serine + trdrd → Acetate + H+ + Sulfite + L-Cysteine + trdox | cytosol | 2.5.1.49, 2.5.1.47 | bin51.fa_assembly.RAST.CDS.1928 and bin51.fa_assembly.RAST.CDS.1807_mRNA and bin51.fa_assembly.RAST.CDS.1807 and bin51.fa_assembly.RAST.CDS.1928_mRNA | -
Adenosine 3',5'-bisphosphate 3'-phosphohydrolase | H2O + Adenosine 3-5-bisphosphate → Phosphate + AMP | cytosol | 3.1.3.7 | bin51.fa_assembly.RAST.CDS.368 and bin51.fa_assembly.RAST.CDS.368_mRNA | -

Genes: bin51.fa_assembly.RAST.CDS.370, bin51.fa_assembly.RAST.CDS.369_mRNA, bin51.fa_assembly.RAST.CDS.369, bin51.fa_assembly.RAST.CDS.1928, bin51.fa_assembly.RAST.CDS.1807_mRNA, bin51.fa_assembly.RAST.CDS.1807, bin51.fa_assembly.RAST.CDS.1928_mRNA, bin51.fa_assembly.RAST.CDS.368, bin51.fa_assembly.RAST.CDS.368_mRNA